AGORA2 Helicobacter pylori Hp H 11: O-glycan degradation
Organism: Helicobacter pylori Hp H 11
4 reactions and 1 gene.
Reactions are grouped by the subsystem they have in other AGORA2 strains.

reaction | equation | compartment | EC | gene rule | PMID
GD1b synthase | CMP-N-acetyl-beta-neuraminate(2-) + ganglioside GM1 ⇌ CMP + GD1b + proton | cytoplasm | - | AYS41_RS05435 | -
GD2 synthase | N-Acetyl-D-galactosaminyl-1,4-beta-N-acetylneuraminyl-2,3-alpha-D- galactosyl-1,4-beta-D-glucosylceramide + CMP-N-acetyl-beta-neuraminate(2-) ⇌ CMP + GD2 + proton | cytoplasm | - | AYS41_RS05435 | -
GQ1 synthase | CMP-N-acetyl-beta-neuraminate(2-) + GT1a ⇌ CMP + GQ1 + proton | cytoplasm | - | AYS41_RS05435 | -
GT1b synthase | CMP-N-acetyl-beta-neuraminate(2-) + N-acetylneuraminosyl-D-galactosyl-N-acetyl-D-galactosaminyl-(N-acetylneuraminosyl)-D-galactosyl-D-glucosylceramide dianion ⇌ CMP + GT1b + proton | cytoplasm | - | AYS41_RS05435 | -